KBase model GCF_000020165.1: Amino sugar and nucleotide sugar metabolism
Organism: Clostridium botulinum B str. Eklund 17B (NRP)
14 reactions and 21 genes.
The model file names no subsystems; reactions are grouped by the subsystem or pathway that their identifiers have in BiGG, VMH, KEGG or MetaCyc, so a group may be only a fragment of its pathway.

1. CDPglucose 4,6-hydro-lyase (rxn01750_c0), EC 4.2.1.45
   CDP-glucose -> H2O + CDP-4-dehydro-6-deoxy-D-glucose  (cytosol)
   Genes: CLL_RS28825

2. N-Acetyl-D-glucosamine-6-phosphate amidohydrolase (rxn01484_c0), EC 3.5.1.25
   H2O + N-Acetyl-D-glucosamine 6-phosphate <-> Acetate + D-Glucosamine phosphate  (cytosol)
   Genes: CLL_RS21050 and CLL_RS32615

3. D-glucosamine-6-phosphate aminohydrolase (ketol isomerizing) (rxn00552_c0), EC 3.5.99.6
   H2O + D-Glucosamine phosphate -> NH3 + D-fructose-6-phosphate  (cytosol)
   Genes: CLL_RS21055

4. D-Glucosamine 1-phosphate 1,6-phosphomutase (rxn01485_c0), EC 5.4.2.10
   D-Glucosamine1-phosphate <-> D-Glucosamine phosphate  (cytosol)
   Genes: CLL_RS19055

5. UDP-N-acetylmuramate:NADP+ oxidoreductase (rxn02285_c0), EC 1.1.1.158, 1.3.1.98
   NADP + UDP-MurNAc <-> NADPH + H+ + UDP-N-acetylglucosamine enolpyruvate  (cytosol)
   Genes: CLL_RS33620

6. Phosphoenolpyruvate:UDP-N-acetyl-D-glucosamine 1-carboxyvinyl-transferase (rxn00461_c0), EC 2.5.1.7
   UDP-N-acetylglucosamine + Phosphoenolpyruvate <-> Phosphate + UDP-N-acetylglucosamine enolpyruvate  (cytosol)
   Genes: CLL_RS20030 and CLL_RS34625

7. chitobiose N-acetylglucosaminohydrolase (rxn00016_c0), EC 3.2.1.52
   H2O + Chitobiose -> 2 N-Acetyl-D-glucosamine  (cytosol)
   Genes: CLL_RS24580

8. Acetyl-CoA:D-glucosamine-1-phosphate N-acetyltransferase (rxn03638_c0), EC 2.3.1.157
   Acetyl-CoA + D-Glucosamine1-phosphate -> CoA + H+ + N-Acetyl-D-glucosamine1-phosphate  (cytosol)
   Genes: CLL_RS18300

9. UTP:N-acetyl-alpha-D-glucosamine-1-phosphate uridylyltransferase (rxn00293_c0), EC 2.7.7.23
   UTP + N-Acetyl-D-glucosamine1-phosphate <-> PPi + UDP-N-acetylglucosamine  (cytosol)
   Genes: CLL_RS18300

10. UDP-N-acetyl-D-glucosamine 2-epimerase (rxn00292_c0), EC 3.2.1.183, 5.1.3.14
   H2O + UDP-N-acetylglucosamine -> UDP + N-Acetyl-D-mannosamine  (cytosol)
   Genes: CLL_RS19970

11. phosphoenolpyruvate:N-acetyl-D-mannosamine C-(1-carboxyvinyl)transferase (phosphate-hydrolysing, 2-carboxy-2-oxoethyl-forming) (rxn01316_c0), EC 2.5.1.56, 4.1.3.19
   H2O + Phosphoenolpyruvate + N-Acetyl-D-mannosamine -> Phosphate + Neu5Ac  (cytosol)
   Genes: CLL_RS25115 and CLL_RS28820 and CLL_RS21620

12. CTP:N-acetylneuraminate cytidylyltransferase (rxn00827_c0), EC 2.7.7.43
   CTP + Neu5Ac -> PPi + H+ + CMP-N-acetylneuraminate  (cytosol)
   Genes: CLL_RS25035 and CLL_RS21615

13. UDP-N-acetyl-D-glucosamine 4-epimerase (rxn00295_c0), EC 5.1.3.2, 5.1.3.7
   UDP-N-acetylglucosamine <-> UDP-N-acetyl-D-galactosamine  (cytosol)
   Genes: CLL_RS25835 and CLL_RS28790 and CLL_RS33125 and CLL_RS21635 and CLL_RS25025

14. UDP-N-acetyl-D-glucosamine 2-epimerase (rxn00297_c0), EC 5.1.3.14
   UDP-N-acetylglucosamine <-> UDP-N-acetyl-D-mannosamine  (cytosol)
   Genes: CLL_RS19970

Genes: CLL_RS28825, CLL_RS25035, CLL_RS21615, CLL_RS19970, CLL_RS25835, CLL_RS28790, CLL_RS33125, CLL_RS21635, CLL_RS25025, CLL_RS21050, CLL_RS32615, CLL_RS25115, CLL_RS28820, CLL_RS21620, CLL_RS21055, CLL_RS33620, CLL_RS20030, CLL_RS34625, CLL_RS24580, CLL_RS18300, CLL_RS19055